The Consensus Genome-Scale Metabolic Model of Yeast (hongzhonglu/digital_cell_course): Gluconeogenesis
Organism: Saccharomyces cerevisiae S288C
71 reactions and 60 genes.

1. 3-methyl-2-oxobutanoate decarboxylase (r_0062), EC 4.1.1.-, 4.1.1.1, 4.1.1.43, 4.1.1.74
   3-methyl-2-oxobutanoate + H+ → carbon dioxide + isobutyraldehyde  (cytoplasm)
   Genes: PDC6 [YGR087C] or PDC1 [YLR044C] or PDC5 [YLR134W]
   Evidence: PMID 12902239

2. aldehyde dehydrogenase (isobutyl alcohol, NAD) (r_0182), EC 1.1.1.-, 1.1.1.1, 1.1.1.284
   H+ + isobutyraldehyde + NADH → isobutanol + NAD  (cytoplasm)
   Genes: ADH5 [YBR145W] or SFA1 [YDL168W] or ADH1 [YOL086C]
   Evidence: PMID 12702265

3. aldehyde dehydrogenase (isobutyl alcohol, NADP) (r_0184), EC 1.1.1.2
   H+ + isobutyraldehyde + NADPH → isobutanol + NADP(+)  (cytoplasm)
   Genes: ADH7 [YCR105W] or ADH6 [YMR318C]
   Evidence: PMID 11742541, 12423374

4. aldehyde dehydrogenase (acetaldehyde, NADP) (r_0173), EC 1.2.1.4
   acetaldehyde + H2O + NADP(+) → acetate + 2 H+ + NADPH  (cytoplasm)
   Genes: ALD6 [YPL061W]
   Evidence: PMID 15256563

5. acetyl-CoA synthetase (r_0112), EC 6.2.1.1
   acetate + ATP + coenzyme A → acetyl-CoA + AMP + diphosphate  (cytoplasm)
   Genes: ACS1 [YAL054C] or ACS2 [YLR153C]
   Evidence: PMID 8910545

6. aldehyde dehydrogenase (indole-3-acetaldehyde, NADP) (r_0177), EC 1.2.1.4
   H2O + indol-3-ylacetaldehyde + NADP(+) → 2 H+ + indole-3-acetate + NADPH  (cytoplasm)
   Genes: ALD6 [YPL061W]

7. 3-methyl-2-oxopentanoate decarboxylase (r_0064), EC 4.1.1.-, 4.1.1.1, 4.1.1.43, 4.1.1.74
   (S)-3-methyl-2-oxopentanoate + H+ → 2-methylbutanal + carbon dioxide  (cytoplasm)
   Genes: THI3 [YDL080C] or PDC6 [YGR087C] or PDC1 [YLR044C] or PDC5 [YLR134W]
   Evidence: PMID 12902239

8. aldehyde dehydrogenase (2-methylbutanol, NAD) (r_0166), EC 1.1.1.-, 1.1.1.1, 1.1.1.284
   2-methylbutanal + H+ + NADH → 2-methylbutanol + NAD  (cytoplasm)
   Genes: ADH5 [YBR145W] or SFA1 [YDL168W] or ADH1 [YOL086C]
   Evidence: PMID 12702265

9. aldehyde dehydrogenase (2-methylbutanol, NADP) (r_0168), EC 1.1.1.-, 1.1.1.2
   2-methylbutanal + H+ + NADPH → 2-methylbutanol + NADP(+)  (cytoplasm)
   Genes: ADH7 [YCR105W] or YPR1 [YDR368W] or ADH6 [YMR318C]
   Evidence: PMID 12210903, 12423374

10. 4-methyl-2-oxopentanoate decarboxylase (r_0072), EC 4.1.1.-
   4-methyl-2-oxopentanoate + H+ → 3-methylbutanal + carbon dioxide  (cytoplasm)
   Genes: THI3 [YDL080C]
   Evidence: PMID 12902239

11. aldehyde dehydrogenase (isoamyl alcohol, NAD) (r_0179), EC 1.1.1.-, 1.1.1.1, 1.1.1.284
   3-methylbutanal + H+ + NADH → isoamylol + NAD  (cytoplasm)
   Genes: ADH5 [YBR145W] or SFA1 [YDL168W] or ADH1 [YOL086C]
   Evidence: PMID 12702265

12. aldehyde dehydrogenase (isoamyl alcohol, NADP) (r_0181), EC 1.1.1.2
   3-methylbutanal + H+ + NADPH → isoamylol + NADP(+)  (cytoplasm)
   Genes: ADH7 [YCR105W] or ADH6 [YMR318C]
   Evidence: PMID 11742541, 12423374

13. acetyl-CoA synthetase nuclear (r_0114), EC 6.2.1.1
   acetate + ATP + coenzyme A → acetyl-CoA + AMP + diphosphate  (nucleus)
   Genes: ACS2 [YLR153C]
   Evidence: PMID 16857587

14. mitochondrial alcohol dehydrogenase (r_0165), EC 1.1.1.1
   acetaldehyde + H+ + NADH → ethanol + NAD  (mitochondrion)
   Genes: ADH4 [YGL256W] or ADH3 [YMR083W]
   Evidence: PMID 12499363

15. aldehyde dehydrogenase (2-methylbutanol, NAD) (r_0167), EC 1.1.1.1
   2-methylbutanal + H+ + NADH → 2-methylbutanol + NAD  (mitochondrion)
   Genes: ADH4 [YGL256W] or ADH3 [YMR083W]
   Evidence: PMID 12499363

16. aldehyde dehydrogenase (2-phenylethanol, NAD) (r_0169), EC 1.1.1.-, 1.1.1.1, 1.1.1.284
   H+ + NADH + phenylacetaldehyde → 2-phenylethanol + NAD  (cytoplasm)
   Genes: ADH5 [YBR145W] or SFA1 [YDL168W] or ADH1 [YOL086C]
   Evidence: PMID 12702265

17. aldehyde dehydrogenase (2-phenylethanol, NAD) (r_0170), EC 1.1.1.1
   H+ + NADH + phenylacetaldehyde → 2-phenylethanol + NAD  (mitochondrion)
   Genes: ADH4 [YGL256W] or ADH3 [YMR083W]
   Evidence: PMID 12499363

18. aldehyde dehydrogenase (2-phenylethanol, NADP) (r_0171), EC 1.1.1.2
   H+ + NADPH + phenylacetaldehyde → 2-phenylethanol + NADP(+)  (cytoplasm)
   Genes: ADH7 [YCR105W] or ADH6 [YMR318C]
   Evidence: PMID 11742541, 12423374

19. aldehyde dehydrogenase (3-aminopropanal, NAD) (r_0172), EC 1.2.1.3
   3-aminopropanal + H2O + NAD → beta-alanine + 2 H+ + NADH  (cytoplasm)
   Genes: HFD1 [YMR110C] or ALD3 [YMR169C] or ALD2 [YMR170C]
   Evidence: PMID 12586697

20. aldehyde dehydrogenase (acetylaldehyde, NAD) (r_0174), EC 1.2.1.5
   acetaldehyde + H2O + NAD → acetate + 2 H+ + NADH  (mitochondrion)
   Genes: ALD4 [YOR374W]
   Evidence: PMID 15256563

21. acetyl-CoA synthetase (r_0113), EC 6.2.1.1
   acetate + ATP + coenzyme A → acetyl-CoA + AMP + diphosphate  (mitochondrion)
   Genes: ACS1 [YAL054C]

22. aldehyde dehydrogenase (acetylaldehyde, NADP) (r_0175), EC 1.2.1.5
   acetaldehyde + H2O + NADP(+) → acetate + 2 H+ + NADPH  (mitochondrion)
   Genes: ALD5 [YER073W] or ALD4 [YOR374W]
   Evidence: PMID 15256563

23. aldehyde dehydrogenase (indole-3-acetaldehyde, NAD) (r_0176), EC 1.2.1.5
   H2O + indol-3-ylacetaldehyde + NAD → 2 H+ + indole-3-acetate + NADH  (mitochondrion)
   Genes: ALD4 [YOR374W]

24. aldehyde dehydrogenase (indole-3-acetaldehyde, NADP) (r_0178), EC 1.2.1.5
   H2O + indol-3-ylacetaldehyde + NADP(+) → 2 H+ + indole-3-acetate + NADPH  (mitochondrion)
   Genes: ALD5 [YER073W] or ALD4 [YOR374W]
   Evidence: PMID 9675847

25. aldehyde dehydrogenase (isoamyl alcohol, NAD) (r_0180), EC 1.1.1.1
   3-methylbutanal + H+ + NADH → isoamylol + NAD  (mitochondrion)
   Genes: ADH4 [YGL256W] or ADH3 [YMR083W]
   Evidence: PMID 12499363

26. aldehyde dehydrogenase (isobutyl alcohol, NAD) (r_0183), EC 1.1.1.1
   H+ + isobutyraldehyde + NADH → isobutanol + NAD  (mitochondrion)
   Genes: ADH4 [YGL256W] or ADH3 [YMR083W]
   Evidence: PMID 12499363

27. aldehyde dehydrogenase (phenylacetaldehyde, NAD) (r_0185), EC 1.2.1.3
   H2O + NAD + phenylacetaldehyde → 2 H+ + NADH + phenylacetic acid  (cytoplasm)
   Genes: ALD3 [YMR169C] or ALD2 [YMR170C]
   Evidence: PMID 8801420

28. aldehyde dehydrogenase (tryptophol, NAD) (r_0187), EC 1.1.1.1
   H+ + indol-3-ylacetaldehyde + NADH → NAD + tryptophol  (mitochondrion)
   Genes: ADH4 [YGL256W] or ADH3 [YMR083W]
   Evidence: PMID 12499363

29. Aminobutyraldehyde dehydrogenase (r_0201), EC 1.2.1.5
   4-aminobutanal + H2O + NAD → gamma-aminobutyrate + 2 H+ + NADH  (mitochondrion)
   Genes: ALD4 [YOR374W]

30. D-fructose 1-phosphate D-glyceraldehyde-3-phosphate-lyase (r_0322), EC 4.1.2.13
   D-fructose 1-phosphate ⇌ D-glyceraldehyde + dihydroxyacetone phosphate  (cytoplasm)
   Genes: FBA1 [YKL060C]

31. fructose-bisphosphate aldolase (r_0450), EC 4.1.2.13
   D-fructose 1,6-bisphosphate ⇌ dihydroxyacetone phosphate + glyceraldehyde 3-phosphate  (cytoplasm)
   Genes: FBA1 [YKL060C]
   Evidence: PMID 8435847

32. sedoheptulose 1,7-bisphosphate D-glyceraldehyde-3-phosphate-lyase (r_0990), EC 4.1.2.13
   sedoheptulose 1,7-bisphosphate ⇌ D-erythrose 4-phosphate + dihydroxyacetone phosphate  (cytoplasm)
   Genes: FBA1 [YKL060C]

33. triose-phosphate isomerase (r_1054), EC 5.3.1.1
   dihydroxyacetone phosphate ⇌ glyceraldehyde 3-phosphate  (cytoplasm)
   Genes: TPI1 [YDR050C]
   Evidence: PMID 6759603

34. glyceraldehyde-3-phosphate dehydrogenase (r_0486), EC 1.2.1.12
   glyceraldehyde 3-phosphate + NAD + phosphate ⇌ 1,3-bisphospho-D-glycerate + H+ + NADH  (cytoplasm)
   Genes: TDH3 [YGR192C] or TDH1 [YJL052W] or TDH2 [YJR009C]
   Evidence: PMID 3905788

35. diphosphoglyceromutase (r_0356), EC 5.4.2.11
   1,3-bisphospho-D-glycerate ⇌ 2,3-bisphospho-D-glyceric acid + H+  (cytoplasm)
   Genes: GPM1 [YKL152C]
   Evidence: PMID 6313356

36. phosphoglycerate kinase (r_0892), EC 2.7.2.3
   1,3-bisphospho-D-glycerate + ADP ⇌ 3-phosphonato-D-glycerate(3-) + ATP  (cytoplasm)
   Genes: PGK1 [YCR012W]
   Evidence: PMID 6347186

37. phosphoglycerate mutase (r_0893), EC 5.4.2.11
   3-phosphonato-D-glycerate(3-) ⇌ 2-phospho-D-glyceric acid  (cytoplasm)
   Genes: YOR283W or GPM1 [YKL152C]
   Evidence: PMID 3033435

38. enolase (r_0366), EC 4.2.1.11
   2-phospho-D-glyceric acid ⇌ H2O + phosphoenolpyruvate  (cytoplasm)
   Genes: ERR2 [YPL281C] or ENO1 [YGR254W] or ENO2 [YHR174W] or ERR3 [YMR323W] or ERR1 [YOR393W]
   Evidence: PMID 7520111

39. pyruvate kinase (r_0962), EC 2.7.1.40
   ADP + H+ + phosphoenolpyruvate → ATP + pyruvate  (cytoplasm)
   Genes: CDC19 [YAL038W] or PYK2 [YOR347C]
   Evidence: PMID 6185493

40. pyruvate decarboxylase (r_0959), EC 4.1.1.-, 4.1.1.1, 4.1.1.43, 4.1.1.74
   H+ + pyruvate → acetaldehyde + carbon dioxide  (cytoplasm)
   Genes: PDC6 [YGR087C] or PDC1 [YLR044C] or PDC5 [YLR134W]

41. acetaldehyde condensation (r_0095), EC 4.1.1.-, 4.1.1.1, 4.1.1.43, 4.1.1.74
   2 acetaldehyde → (R)-acetoin  (cytoplasm)
   Genes: PDC6 [YGR087C] or PDC1 [YLR044C] or PDC5 [YLR134W]
   Evidence: PMID 12902239

42. pyruvate decarboxylase (acetoin-forming) (r_0960), EC 4.1.1.-, 4.1.1.1, 4.1.1.43, 4.1.1.74
   acetaldehyde + H+ + pyruvate → (R)-acetoin + carbon dioxide  (cytoplasm)
   Genes: PDC6 [YGR087C] or PDC1 [YLR044C] or PDC5 [YLR134W]
   Evidence: PMID 12902239

43. alcohol dehydrogenase, (acetaldehyde to ethanol) (r_2115), EC 1.1.1.1
   acetaldehyde + H+ + NADH → ethanol + NAD  (cytoplasm)
   Genes: ADH5 [YBR145W] or ADH1 [YOL086C]
   Evidence: PMID 12499363

44. alcohol dehydrogenase (ethanol to acetaldehyde) (r_0163), EC 1.1.1.1
   ethanol + NAD → acetaldehyde + H+ + NADH  (cytoplasm)
   Genes: ADH2 [YMR303C]
   Evidence: PMID 12702265

45. acetaldehyde dehydrogenase (r_2116), EC 1.2.1.3
   acetaldehyde + H2O + NAD → acetate + H+ + NADH  (cytoplasm)
   Genes: HFD1 [YMR110C] or ALD2 [YMR170C] or ALD5 [YER073W] or ALD4 [YOR374W]

46. formaldehyde dehydrogenase (r_0443), EC 1.1.1.-, 1.1.1.1, 1.1.1.284
   formaldehyde + glutathione + NAD → H+ + NADH + S-formylglutathione  (cytoplasm)
   Genes: SFA1 [YDL168W]

47. glycine cleavage system (r_0501), EC 1.4.4.2, 1.8.1.4, 2.1.2.10
   L-glycine + NAD + THF → 5,10-methylenetetrahydrofolate + ammonium + carbon dioxide + NADH  (mitochondrion)
   Genes: GCV3 [YAL044C] and GCV1 [YDR019C] and LPD1 [YFL018C] and GCV2 [YMR189W]

48. hexokinase (D-fructose:ATP) (r_0533), EC 2.7.1.1
   ATP + D-fructose → ADP + D-fructose 6-phosphate + H+  (cytoplasm)
   Genes: NGK1 [YLR446W] or HXK1 [YFR053C] or HXK2 [YGL253W]

49. glucose-6-phosphate isomerase (r_0467), EC 5.3.1.9
   D-glucose 6-phosphate ⇌ D-fructose 6-phosphate  (cytoplasm)
   Genes: PGI1 [YBR196C]
   Evidence: PMID 8435847

50. phosphofructokinase (r_0886), EC 2.7.1.11
   ATP + D-fructose 6-phosphate → ADP + D-fructose 1,6-bisphosphate + H+  (cytoplasm)
   Genes: PFK2 [YMR205C] or (PFK1 [YGR240C] and PFK2 [YMR205C])
   Evidence: PMID 3007939

51. fructose-bisphosphatase (r_0449), EC 3.1.3.11
   D-fructose 1,6-bisphosphate + H2O → D-fructose 6-phosphate + phosphate  (cytoplasm)
   Genes: FBP1 [YLR377C]

52. hexokinase (D-glucose:ATP) (r_0534), EC 2.7.1.1, 2.7.1.2
   ATP + D-glucose → ADP + D-glucose 6-phosphate + H+  (cytoplasm)
   Genes: NGK1 [YLR446W] or GLK1 [YCL040W] or HXK1 [YFR053C] or HXK2 [YGL253W]
   Evidence: PMID 6394965

53. phosphoglucomutase (r_0888), EC 5.4.2.2
   D-glucose 6-phosphate ⇌ D-glucose 1-phosphate  (cytoplasm)
   Genes: PGM2 [YMR105C] or PGM1 [YKL127W]
   Evidence: PMID 18042468, 8119301

54. hexokinase (D-mannose:ATP) (r_0535), EC 2.7.1.1
   ATP + D-mannose → ADP + D-mannose 6-phosphate + H+  (cytoplasm)
   Genes: NGK1 [YLR446W] or HXK1 [YFR053C] or HXK2 [YGL253W]

55. indole-3-pyruvate decarboxylase (r_0567), EC 4.1.1.-, 4.1.1.1, 4.1.1.43, 4.1.1.74
   H+ + indole-3-pyruvate → carbon dioxide + indol-3-ylacetaldehyde  (cytoplasm)
   Genes: PDC6 [YGR087C] or PDC1 [YLR044C] or PDC5 [YLR134W]
   Evidence: PMID 12902239

56. aldehyde dehydrogenase (tryptophol, NAD) (r_0186), EC 1.1.1.-, 1.1.1.1, 1.1.1.284
   H+ + indol-3-ylacetaldehyde + NADH → NAD + tryptophol  (cytoplasm)
   Genes: ADH5 [YBR145W] or SFA1 [YDL168W] or ADH1 [YOL086C]
   Evidence: PMID 12702265

57. phosphoenolpyruvate carboxykinase (r_0884), EC 4.1.1.49
   ATP + oxaloacetate → ADP + carbon dioxide + phosphoenolpyruvate  (cytoplasm)
   Genes: PCK1 [YKR097W]

58. phosphopentomutase (r_0907), EC 5.4.2.2, 5.4.2.7
   alpha-D-ribose 1-phosphate(2-) ⇌ ribose-5-phosphate  (cytoplasm)
   Genes: PGM1 [YKL127W] or PGM2 [YMR105C] or PRM15 [YMR278W]

59. pyruvate dehydrogenase (r_0961), EC 1.2.4.1, 1.8.1.4, 2.3.1.12
   coenzyme A + NAD + pyruvate → acetyl-CoA + carbon dioxide + NADH  (mitochondrion)
   Genes: PDB1 [YBR221C] and PDA1 [YER178W] and LPD1 [YFL018C] and PDX1 [YGR193C] and LAT1 [YNL071W]
   Evidence: PMID 8433986

60. tetrahydrofolate aminomethyltransferase (r_1030), EC 1.4.4.2, 1.8.1.4, 2.1.2.10
   5,10-methenyl-THF + H2O → 5-formyltetrahydrofolic acid + H+  (mitochondrion)
   Genes: GCV3 [YAL044C] and GCV1 [YDR019C] and LPD1 [YFL018C] and GCV2 [YMR189W]

61. UDPglucose 4-epimerase (r_1070), EC 5.1.3.2, 5.1.3.3
   UDP-D-glucose ⇌ UDP-D-galactose  (cytoplasm)
   Genes: GAL10 [YBR019C]

62. glycine-cleavage complex (lipoamide) (r_0504), EC 1.4.4.2, 1.8.1.4, 2.1.2.10
   H+ + L-glycine + lipoamide → carbon dioxide + S(8)-aminomethyldihydrolipoamide  (mitochondrion)
   Genes: GCV3 [YAL044C] and GCV1 [YDR019C] and LPD1 [YFL018C] and GCV2 [YMR189W]

63. glycine-cleavage system (lipoamide) (r_0509), EC 1.4.4.2, 1.8.1.4, 2.1.2.10
   S(8)-aminomethyldihydrolipoamide + THF → 5,10-methylenetetrahydrofolate + ammonium + dihydrolipoamide  (mitochondrion)
   Genes: GCV3 [YAL044C] and GCV1 [YDR019C] and LPD1 [YFL018C] and GCV2 [YMR189W]

64. glycine-cleavage complex (lipoamide) (r_0505), EC 1.2.4.2, 1.4.4.2, 1.8.1.4, 2.1.2.10, 2.3.1.61
   dihydrolipoamide + NAD → H+ + lipoamide + NADH  (mitochondrion)
   Genes: (GCV3 [YAL044C] and GCV1 [YDR019C] and LPD1 [YFL018C] and GCV2 [YMR189W]) or (KGD2 [YDR148C] and LPD1 [YFL018C] and KGD1 [YIL125W])

65. oxoglutarate dehydrogenase (lipoamide) (r_0832), EC 1.2.4.2, 1.8.1.4, 2.3.1.61
   2-oxoglutarate + H+ + lipoamide → carbon dioxide + S(8)-succinyldihydrolipoamide  (mitochondrion)
   Genes: KGD2 [YDR148C] and LPD1 [YFL018C] and KGD1 [YIL125W]
   Evidence: PMID 10224250

66. oxoglutarate dehydrogenase (dihydrolipoamide S-succinyltransferase) (r_0831), EC 1.2.4.2, 1.8.1.4, 2.3.1.61
   coenzyme A + S(8)-succinyldihydrolipoamide → dihydrolipoamide + succinyl-CoA  (mitochondrion)
   Genes: KGD2 [YDR148C] and LPD1 [YFL018C] and KGD1 [YIL125W]
   Evidence: PMID 2178788

67. glycine-cleavage complex (lipoylprotein) (r_0506), EC 1.4.4.2, 1.8.1.4, 2.1.2.10
   H+ + L-glycine + lipoylprotein → carbon dioxide + S(8)-aminomethyldihydrolipoylprotein  (mitochondrion)
   Genes: GCV3 [YAL044C] and GCV1 [YDR019C] and LPD1 [YFL018C] and GCV2 [YMR189W]

68. glycine-cleavage complex (lipoylprotein) (r_0507), EC 1.4.4.2, 1.8.1.4, 2.1.2.10
   S(8)-aminomethyldihydrolipoylprotein + THF → 5,10-methylenetetrahydrofolate + ammonium + dihydrolipoylprotein  (mitochondrion)
   Genes: GCV3 [YAL044C] and GCV1 [YDR019C] and LPD1 [YFL018C] and GCV2 [YMR189W]

69. glycine-cleavage complex (lipoylprotein) (r_0508), EC 1.4.4.2, 1.8.1.4, 2.1.2.10
   dihydrolipoylprotein + NAD → H+ + lipoylprotein + NADH  (mitochondrion)
   Genes: GCV3 [YAL044C] and GCV1 [YDR019C] and LPD1 [YFL018C] and GCV2 [YMR189W]

70. phosphofructokinase (s7p) (r_0887), EC 2.7.1.11
   ATP + sedoheptulose 7-phosphate → ADP + H+ + sedoheptulose 1,7-bisphosphate  (cytoplasm)
   Genes: PFK2 [YMR205C] or (PFK1 [YGR240C] and PFK2 [YMR205C])

71. sedoheptulose bisphosphatase (r_2126), EC 3.1.3.37
   sedoheptulose 1,7-bisphosphate → phosphate + sedoheptulose 7-phosphate  (cytoplasm)
   Genes: SHB17 [YKR043C]
   Evidence: PMID 21663798, 22672422

Genes: PDC6, PDC1, PDC5, THI3, ACS1, ACS2, ADH2, ADH4, ADH3, ADH5, SFA1, ADH1, ADH7, YPR1, ADH6, HFD1, ALD3, ALD2, ALD6, ALD4, ALD5, FBA1, GPM1, ERR2, ENO1, ENO2, ERR3, ERR1, FBP1, PGI1, TDH3, TDH1, TDH2, GCV3, GCV1, LPD1, GCV2, KGD2, KGD1, NGK1, HXK1, HXK2, GLK1, PCK1, PFK2, PFK1, PGM2, PGM1, PGK1, YOR283W, PRM15, PDB1, PDA1, PDX1, LAT1, CDC19, PYK2, TPI1, GAL10, SHB17